One subsystem of Path2Models BMID000000142651, a genome-scale metabolic model of Morganella morganii subsp. morganii KT: 2 reactions and 3 genes.
The model assigns no subsystems; reactions are grouped by the KEGG pathway of their KEGG reaction, so a group may be only a fragment of its pathway. Arrows are two-way because the pipeline did not curate directions.

1. acetaldehyde:NAD+ oxidoreductase (CoA-acetylating), EC 1.2.1.10
   H(+) + NADH(2-) + acetyl-CoA(4-) <=> CoA + acetaldehyde + NAD(+)  (intracellular)
   Genes: MU9_1040 or MU9_2315

2. R03966, EC 5.3.2.-, 5.3.2.6
   (3E)-2-oxohex-3-enedioate <=> (3E)-2-oxohex-3-enedioate  (intracellular)
   Genes: MU9_641

Genes: MU9_641, MU9_1040, MU9_2315

Subsystem: Dioxin degradation